Galactose metabolism in Salmonella enterica subsp enterica serovar Schwarzengrund str CVM19633
Subsystem of AGORA2 Salmonella enterica subsp enterica serovar Schwarzengrund str CVM19633, a genome-scale metabolic model of Salmonella enterica subsp enterica serovar Schwarzengrund str CVM19633, version 2.01. It holds 10 reactions and 17 genes.

reaction | equation | compartment | EC | gene rule | PMID
DDPGALA: 2-dehydro-3-deoxy-6-phosphogalactonate aldolase | 2-Dehydro-3-deoxy-D-galactonate 6-phosphate <-> Glyceraldehyde 3-phosphate + Pyruvate | cytosol | 4.1.2.21 | SESB_RS15710 | -
GAL6PI: galactose-6-phosphate isomerase | 6-Phospho-D-galactose <-> D-Tagatose 6-phosphate | cytosol | 5.3.1.26 | WP_000151701.1 or SESB_RS01395 | -
GLTPD: Galactitol-1-phosphate dehydrogenase | Galactitol 1-phosphate + NAD+ <-> H+ + NADH + D-Tagatose 6-phosphate | cytosol | 1.1.1.251 | (WP_000844184.1 or SESB_RS14800) or (SESB_RS14800 or WP_000844184.1) | -
GALK: Galactokinase | ATP + D-Galactose -> ADP + D-galactopyranose 1-phosphate + H+ | cytosol | 2.7.1.6 | WP_001049372.1 or SESB_RS09330 | -
GALT: Galactose-1-Phosphate Uridylyltransferase | D-galactopyranose 1-phosphate + H+ + UTP <-> Diphosphate + UDP-D-galactose(2-) | cytosol | 2.7.7.10, 2.7.7.64 | WP_000187473.1 or SESB_RS09335 | -
UDPG4E: UDPglucose 4-Epimerase | UDPglucose <-> UDP-D-galactose(2-) | cytosol | 5.1.3.2 | SESB_RS09340 or WP_001265457.1 or SESB_RS07335 | -
UGLT: UDPglucose-Hexose-1-Phosphate Uridylyltransferase | D-galactopyranose 1-phosphate + UDPglucose <-> D-Glucose 1-phosphate + UDP-D-galactose(2-) | cytosol | 2.7.7.12 | - | -
GALU: UTP-Glucose-1-Phosphate Uridylyltransferase | D-Glucose 1-phosphate + H+ + UTP <-> Diphosphate + UDPglucose | cytosol | 2.7.7.9 | WP_000729450.1 or SESB_RS14120 or SESB_RS07380 or WP_000981469.1 | -
GTLPOR: galactitol-1-phosphate:NAD+ oxidoreductase | Galactitol 1-phosphate + NAD+ <-> L-Tagatose 6-phosphate + NADH | cytosol | - | WP_000844184.1 or SESB_RS14800 | -
LHAH: 1,4-Lactone hydroxyacylhydrolase | 1,4-Lactone + H2O <-> 4-Hydroxyacid + H+ | cytosol | - | WP_000560527.1 | -